One subsystem of AGORA2 Staphylococcus aureus M0351, a genome-scale metabolic model of Staphylococcus aureus M0351, version 2.01: 5 reactions and 5 genes.

- Coenzyme A + proton + Hydroxymethylglutaryl-CoA <=> Acetoacetyl-CoA + Acetyl-CoA + Water in the cytosol. Hydroxymethylglutaryl CoA synthase (EC 2.3.3.10), encoded by UGW_RS16610.
- ATP + (R)-mevalonate => (R)-5-phosphonatomevalonate(3-) + ADP + proton in the cytosol. Mevalonate Kinase (ATP) Cytosol, encoded by UGW_RS06930.
- (R)-5-phosphonatomevalonate(3-) + ATP => (R)-5-Diphosphomevalonate + ADP in the cytosol. Phosphomevalonate Kinase, Cytosol, encoded by UGW_RS06940.
- (R)-5-Diphosphomevalonate + ATP => ADP + Carbon dioxide + Isopentenyl diphosphate + hydrogenphosphate in the cytosol. Diphosphomevalonate Decarboxylase, Cytosol, encoded by UGW_RS06935.
- Isopentenyl diphosphate <=> Dimethylallyl diphosphate in the cytosol. Isopentenyl-Diphosphate D-Isomerase (EC 5.3.3.2), encoded by UGW_RS15630.

Genes: UGW_RS06935, UGW_RS16610, UGW_RS15630, UGW_RS06930, UGW_RS06940

Subsystem: Squalene and cholesterol synthesis